Arginine and proline metabolism in an organism or community that the file does not name
Subsystem of bin32.fa_assembly.RAST.mdl (vicru93/Community-scale-metabolic-modelling-in-AD), a genome-scale metabolic model of an organism or community that the file does not name. It holds 15 reactions and 25 genes.
The model file names no subsystems; reactions are grouped by the subsystem or pathway that their identifiers have in BiGG, VMH, KEGG or MetaCyc, so a group may be only a fragment of its pathway.

1. N2-Acetyl-L-ornithine:2-oxoglutarate aminotransferase (rxn01637_c0), EC 2.6.1.11
   2-Oxoglutarate + N-Acetylornithine ⇌ L-Glutamate + 2-Acetamido-5-oxopentanoate  (cytosol)
   Genes: bin32.fa_assembly.RAST.CDS.1373 and bin32.fa_assembly.RAST.CDS.2152_mRNA and bin32.fa_assembly.RAST.CDS.1373_mRNA and bin32.fa_assembly.RAST.CDS.2152
   Rhea 18052; KEGG R02283; MetaNetX MNXR95388

2. ATP:L-glutamate 5-phosphotransferase (rxn00179_c0), EC 2.7.2.11
   ATP + L-Glutamate → ADP + L-Glutamyl 5-phosphate  (cytosol)
   Genes: bin32.fa_assembly.RAST.CDS.642 and bin32.fa_assembly.RAST.CDS.642_mRNA
   Rhea 14880, 14878; KEGG R00239; MetaNetX MNXR100277

3. L-glutamate-5-semialdehyde:NADP+ 5-oxidoreductase (phosphorylating) (rxn02373_c0), EC 1.2.1.41
   NADPH + H+ + L-Glutamyl 5-phosphate → NADP + Phosphate + L-Glutamate5-semialdehyde  (cytosol)
   Genes: bin32.fa_assembly.RAST.CDS.757 and bin32.fa_assembly.RAST.CDS.643_mRNA and bin32.fa_assembly.RAST.CDS.643 and bin32.fa_assembly.RAST.CDS.757_mRNA
   Rhea 19543, 19544; KEGG R03313; MetaNetX MNXR99896

4. L-glutamate 5-semialdehyde dehydratase (spontaneous) (rxn02374_c0)
   L-Glutamate5-semialdehyde → H2O + H+ + 1-Pyrroline-5-carboxylate  (cytosol)
   Rhea 28237; KEGG R03314; MetaNetX MNXR139188, MNXR99897

5. L-Proline:NADP+ 5-oxidoreductase (rxn00931_c0), EC 1.5.1.2
   NADP + L-Proline ⇌ NADPH + 2 H+ + 1-Pyrroline-5-carboxylate  (cytosol)
   Genes: bin32.fa_assembly.RAST.CDS.641_mRNA and bin32.fa_assembly.RAST.CDS.641
   Rhea 14111, 14112; KEGG R01251; MetaNetX MNXR139030, MNXR102302

6. L-Proline:NAD+ 5-oxidoreductase (rxn00929_c0), EC 1.5.1.2
   NAD + L-Proline ⇌ NADH + 2 H+ + 1-Pyrroline-5-carboxylate  (cytosol)
   Genes: bin32.fa_assembly.RAST.CDS.641_mRNA and bin32.fa_assembly.RAST.CDS.641
   Rhea 14108; KEGG R01248; MetaNetX MNXR139029, MNXR102303

7. Acetyl-CoA:L-glutamate N-acetyltransferase (rxn00192_c0), EC 2.3.1.1
   Acetyl-CoA + L-Glutamate → CoA + H+ + N-Acetyl-L-glutamate  (cytosol)
   Genes: bin32.fa_assembly.RAST.CDS.1997 and bin32.fa_assembly.RAST.CDS.1997_mRNA and bin32.fa_assembly.RAST.CDS.1375
   Rhea 24295; KEGG R00259; MetaNetX MNXR95259

8. N2-Acetyl-L-ornithine:L-glutamate N-acetyltransferase (rxn01636_c0), EC 2.3.1.35
   L-Glutamate + N-Acetylornithine ⇌ Ornithine + N-Acetyl-L-glutamate  (cytosol)
   Genes: bin32.fa_assembly.RAST.CDS.1375
   Rhea 15352, 15350; KEGG R02282; MetaNetX MNXR102221

9. L-ornithine carboxy-lyase (putrescine-forming) (rxn00470_c0), EC 4.1.1.17
   Ornithine + H+ → CO2 + Putrescine  (cytosol)
   Genes: bin32.fa_assembly.RAST.CDS.993_mRNA and bin32.fa_assembly.RAST.CDS.993
   Rhea 22967, 22965; KEGG R00670; MetaNetX MNXR102209

10. Carbamoyl-phosphate:L-ornithine carbamoyltransferase (rxn01019_c0), EC 2.1.3.3
   Ornithine + Carbamoylphosphate → Phosphate + H+ + Citrulline  (cytosol)
   Genes: bin32.fa_assembly.RAST.CDS.1067_mRNA and bin32.fa_assembly.RAST.CDS.1067
   Rhea 19516; KEGG R01398; MetaNetX MNXR102137, MNXR141874

11. ATP:N-acetyl-L-glutamate 5-phosphotransferase (rxn01917_c0), EC 2.7.2.8
   ATP + N-Acetyl-L-glutamate ⇌ ADP + n-acetylglutamyl-phosphate  (cytosol)
   Genes: bin32.fa_assembly.RAST.CDS.1374 and bin32.fa_assembly.RAST.CDS.1374_mRNA
   Rhea 14632; KEGG R02649; MetaNetX MNXR95256

12. N-acetyl-L-glutamate-5-semialdehyde:NADP+ 5-oxidoreductase (phosphrylating) (rxn02465_c0), EC 1.2.1.38
   NADPH + H+ + n-acetylglutamyl-phosphate → NADP + Phosphate + 2-Acetamido-5-oxopentanoate  (cytosol)
   Genes: bin32.fa_assembly.RAST.CDS.1376_mRNA and bin32.fa_assembly.RAST.CDS.1376
   Rhea 21591; KEGG R03443; MetaNetX MNXR95530

13. 4-Aminobutyraldehyde:NAD+ oxidoreductase (rxn01459_c0), EC 1.2.1.3
   H2O + NADP + 4-Aminobutanal → NADPH + 2 H+ + GABA  (cytosol)
   Genes: bin32.fa_assembly.RAST.CDS.2000_mRNA and bin32.fa_assembly.RAST.CDS.2000
   Rhea 30806; KEGG R01986; MetaNetX MNXR94991

14. 4-aminobutanal:NAD+ 1-oxidoreductase (rxn01851_c0), EC 1.2.1.19, 1.2.1.3, 1.2.1.-
   H2O + NAD + 4-Aminobutanal → NADH + 2 H+ + GABA  (cytosol)
   Genes: bin32.fa_assembly.RAST.CDS.2000_mRNA and bin32.fa_assembly.RAST.CDS.2000
   Rhea 19108, 19106; KEGG R02549; MetaNetX MNXR95191

15. rxn05129 (rxn05129_c0)
   Phosphocreatine → Phosphate + Creatinine  (cytosol)
   KEGG R07420; MetaNetX MNXR111061

Genes: bin32.fa_assembly.RAST.CDS.642, bin32.fa_assembly.RAST.CDS.642_mRNA, bin32.fa_assembly.RAST.CDS.1997, bin32.fa_assembly.RAST.CDS.1997_mRNA, bin32.fa_assembly.RAST.CDS.1375, bin32.fa_assembly.RAST.CDS.993_mRNA, bin32.fa_assembly.RAST.CDS.993, bin32.fa_assembly.RAST.CDS.1373, bin32.fa_assembly.RAST.CDS.2152_mRNA, bin32.fa_assembly.RAST.CDS.1373_mRNA, bin32.fa_assembly.RAST.CDS.2152, bin32.fa_assembly.RAST.CDS.1374, bin32.fa_assembly.RAST.CDS.1374_mRNA, bin32.fa_assembly.RAST.CDS.641_mRNA, bin32.fa_assembly.RAST.CDS.641, bin32.fa_assembly.RAST.CDS.2000_mRNA, bin32.fa_assembly.RAST.CDS.2000, bin32.fa_assembly.RAST.CDS.757, bin32.fa_assembly.RAST.CDS.643_mRNA, bin32.fa_assembly.RAST.CDS.643, bin32.fa_assembly.RAST.CDS.757_mRNA, bin32.fa_assembly.RAST.CDS.1376_mRNA, bin32.fa_assembly.RAST.CDS.1376, bin32.fa_assembly.RAST.CDS.1067_mRNA, bin32.fa_assembly.RAST.CDS.1067